fatty acid beta-oxidation I in an organism or community that the file does not name
Subsystem of GCA_001729785.1 (dienerlab/2026_strain_course), a genome-scale metabolic model of an organism or community that the file does not name. It holds 67 reactions and 9 genes.

reaction | equation | compartment | EC | gene rule | PMID
Succinyl-CoA:acetyl-CoA C-acyltransferase | CoA + 3-Oxoadipyl-CoA -> Acetyl-CoA + Succinyl-CoA | cytosol | 2.3.1.16, 2.3.1.9 | CP017183_1_2038 or CP017183_1_3019 or CP017183_1_3497 or CP017183_1_4116 | -
acetyl-CoA:propanoyl-CoA 2-C-acetyltransferase | Acetyl-CoA + Propionyl-CoA <-> CoA + 2-Methylacetoacetyl-CoA | cytosol | 2.3.1.16, 2.3.1.9 | CP017183_1_2038 or CP017183_1_3019 or CP017183_1_3497 or CP017183_1_4116 | -
butanoyl-CoA:acetyl-CoA C-butanoyltransferase | Acetyl-CoA + Butyryl-CoA <-> CoA + 3-Oxohexanoyl-CoA | cytosol | 2.3.1.16, 2.3.1.9 | CP017183_1_2038 or CP017183_1_3019 or CP017183_1_3497 or CP017183_1_4116 | -
(S)-Hydroxyhexanoyl-CoA:NAD+ oxidoreductase | NAD + (S)-Hydroxyhexanoyl-CoA <-> H+ + NADH + 3-Oxohexanoyl-CoA | cytosol | 1.1.1.35 | CP017183_1_2036 or CP017183_1_3018 or CP017183_1_4115 | -
Octanoyl-CoA:acetyl-CoA C-acyltransferase | Acetyl-CoA + Octanoyl-CoA <-> CoA + 3-Oxodecanoyl-CoA | cytosol | 2.3.1.16, 2.3.1.9 | CP017183_1_2038 or CP017183_1_3019 or CP017183_1_3497 or CP017183_1_4116 | -
(S)-Hydroxydecanoyl-CoA:NAD+ oxidoreductase | NAD + (S)-Hydroxydecanoyl-CoA <-> H+ + NADH + 3-Oxodecanoyl-CoA | cytosol | 1.1.1.35 | CP017183_1_2036 or CP017183_1_3018 or CP017183_1_4115 | -
myristoyl-CoA:acetylCoA C-myristoyltransferase | Acetyl-CoA + Myristoyl-CoA <-> CoA + 3-Oxopalmitoyl-CoA | cytosol | 2.3.1.16, 2.3.1.9 | CP017183_1_2038 or CP017183_1_3019 or CP017183_1_3497 or CP017183_1_4116 | -
(S)-3-Hydroxyhexadecanoyl-CoA:NAD+ oxidoreductase | NAD + (S)-3-Hydroxyhexadecanoyl-CoA <-> H+ + NADH + 3-Oxopalmitoyl-CoA | cytosol | 1.1.1.35 | CP017183_1_2036 or CP017183_1_3018 or CP017183_1_4115 | -
Decanoyl-CoA:acetyl-CoA C-acyltransferase | Acetyl-CoA + Decanoyl-CoA <-> CoA + 3-Oxododecanoyl-CoA | cytosol | 2.3.1.16, 2.3.1.9 | CP017183_1_2038 or CP017183_1_3019 or CP017183_1_3497 or CP017183_1_4116 | -
(S)-3-Hydroxydodecanoyl-CoA:NAD+ oxidoreductase | NAD + (S)-3-Hydroxydodecanoyl-CoA <-> H+ + NADH + 3-Oxododecanoyl-CoA | cytosol | 1.1.1.35 | CP017183_1_2036 or CP017183_1_3018 or CP017183_1_4115 | -
Hexanoyl-CoA:acetyl-CoA C-acyltransferase | Acetyl-CoA + Hexanoyl-CoA <-> CoA + 3-Oxooctanoyl-CoA | cytosol | 2.3.1.16, 2.3.1.9 | CP017183_1_2038 or CP017183_1_3019 or CP017183_1_3497 or CP017183_1_4116 | -
(S)-Hydroxyoctanoyl-CoA:NAD+ oxidoreductase | NAD + (S)-Hydroxyoctanoyl-CoA <-> H+ + NADH + 3-Oxooctanoyl-CoA | cytosol | 1.1.1.35 | CP017183_1_2036 or CP017183_1_3018 or CP017183_1_4115 | -
rxn03796 | CoA + Benzoyl acetyl-CoA <-> H+ + Acetyl-CoA + Benzoyl-CoA | cytosol | 2.3.1.16, 2.3.1.9 | CP017183_1_2038 or CP017183_1_3019 or CP017183_1_3497 or CP017183_1_4116 | -
Acyl-CoA:acetyl-CoA C-acyltransferase | Acetyl-CoA + Acyl-CoA <-> CoA + 3-Oxoacyl-CoA | cytosol | 2.3.1.16, 2.3.1.9 | CP017183_1_2038 or CP017183_1_3019 or CP017183_1_3497 or CP017183_1_4116 | -
(3S)-3-Hydroxyacyl-CoA:NAD+ oxidoreductase | NAD + (S)-3-Hydroxyacyl-CoA <-> H+ + NADH + 3-Oxoacyl-CoA | cytosol | 1.1.1.35 | CP017183_1_2036 or CP017183_1_3018 or CP017183_1_4115 | -
Lauroyl-CoA:acetyl-CoA C-acyltransferase | Acetyl-CoA + Lauroyl-CoA <-> CoA + 3-Oxotetradecanoyl-CoA | cytosol | 2.3.1.16, 2.3.1.9 | CP017183_1_2038 or CP017183_1_3019 or CP017183_1_3497 or CP017183_1_4116 | -
(S)-3-Hydroxytetradecanoyl-CoA:NAD+ oxidoreductase | H+ + NADH + 3-Oxotetradecanoyl-CoA -> NAD + (S)-3-Hydroxytetradecanoyl-CoA | cytosol | 1.1.1.35 | CP017183_1_2036 or CP017183_1_3018 or CP017183_1_4115 | -
(S)-3-Hydroxytetradecanoyl-CoA hydro-lyase | (S)-3-Hydroxytetradecanoyl-CoA <-> H2O + (2E)-Tetradecenoyl-CoA | cytosol | 4.2.1.17 | CP017183_1_2034 or CP017183_1_2035 or CP017183_1_3018 or CP017183_1_4115 | -
rxn07681 | Acetyl-CoA + OPC6-CoA <-> CoA + 3-Oxo-OPC8-CoA | cytosol | 2.3.1.16, 2.3.1.9 | CP017183_1_2038 or CP017183_1_3019 or CP017183_1_3497 or CP017183_1_4116 | -
rxn07680 | NAD + 3-Hydroxy-OPC8-CoA <-> H+ + NADH + 3-Oxo-OPC8-CoA | cytosol | 1.1.1.35 | CP017183_1_2036 or CP017183_1_3018 or CP017183_1_4115 | -
rxn07685 | Acetyl-CoA + OPC4-CoA <-> CoA + 3-Oxo-OPC6-CoA | cytosol | 2.3.1.16, 2.3.1.9 | CP017183_1_2038 or CP017183_1_3019 or CP017183_1_3497 or CP017183_1_4116 | -
rxn07684 | NAD + 3-Hydroxy-OPC6-CoA <-> H+ + NADH + 3-Oxo-OPC6-CoA | cytosol | 1.1.1.35 | CP017183_1_2036 or CP017183_1_3018 or CP017183_1_4115 | -
rxn07689 | Acetyl-CoA + (+)-7-Isojasmonic acid CoA <-> CoA + 3-Oxo-OPC4-CoA | cytosol | 2.3.1.16, 2.3.1.9 | CP017183_1_2038 or CP017183_1_3019 or CP017183_1_3497 or CP017183_1_4116 | -
rxn07688 | NAD + 3-Hydroxy-OPC4-CoA <-> H+ + NADH + 3-Oxo-OPC4-CoA | cytosol | 1.1.1.35 | CP017183_1_2036 or CP017183_1_3018 or CP017183_1_4115 | -
rxn07727 | Acetyl-CoA + (4Z,7Z,10Z,13Z,16Z,19Z)-Docosahexaenoyl-CoA <-> CoA + (6Z,9Z,12Z,15Z,18Z,21Z)-3-Oxotetracosahexa-6,9,12,15,18,21-enoyl-CoA | cytosol | 2.3.1.16, 2.3.1.9 | CP017183_1_2038 or CP017183_1_3019 or CP017183_1_3497 or CP017183_1_4116 | -
rxn07743 | Acetyl-CoA + (4Z,7Z,10Z,13Z,16Z)-Docosapentaenoyl-CoA <-> CoA + (6Z,9Z,12Z,15Z,18Z)-3-Oxotetracosapenta-6,9,12,15,18-enoyl-CoA | cytosol | 2.3.1.16, 2.3.1.9 | CP017183_1_2038 or CP017183_1_3019 or CP017183_1_3497 or CP017183_1_4116 | -
7-methyl-3-oxo-6-octenoyl-CoA:acetyl-CoA C-acyltransferase | CoA + 7-Methyl-3-oxo-6-octenoyl-CoA <-> Acetyl-CoA + 5-Methylhex-4-enoyl-CoA | cytosol | 2.3.1.16, 2.3.1.9 | CP017183_1_2038 or CP017183_1_3019 or CP017183_1_3497 or CP017183_1_4116 | -
3-methylcrotonyl-CoA:acetyl-CoA C-acyltransferase | CoA + 5-Methyl-3-oxo-4-hexenoyl-CoA <-> H+ + Acetyl-CoA + Dimethylacryloyl-CoA | cytosol | 2.3.1.16, 2.3.1.9 | CP017183_1_2038 or CP017183_1_3019 or CP017183_1_3497 or CP017183_1_4116 | -
3-Hydroxyisopentyl-CoA hydro-lyase | 3-Hydroxyisovaleryl-CoA <-> H2O + H+ + Dimethylacryloyl-CoA | cytosol | 4.2.1.17 | CP017183_1_2034 or CP017183_1_2035 or CP017183_1_3018 or CP017183_1_4115 | -
(S)-3-Hydroxybutanoyl-CoA:NAD+ oxidoreductase | NAD + (S)-3-Hydroxybutyryl-CoA <-> H+ + NADH + Acetoacetyl-CoA | cytosol | 1.1.1.35 | CP017183_1_2036 or CP017183_1_3018 or CP017183_1_4115 | -
3-Hydroxypropionyl-CoA hydro-lyase | 3-Hydroxypropanoyl-CoA <-> H2O + Acrylyl-CoA | cytosol | 4.2.1.17 | CP017183_1_2034 or CP017183_1_2035 or CP017183_1_3018 or CP017183_1_4115 | -
(S)-3-Hydroxybutanoyl-CoA 3-epimerase | (S)-3-Hydroxybutyryl-CoA <-> (R)-3-Hydroxybutanoyl-CoA | cytosol | 5.1.2.3 | CP017183_1_3018 or CP017183_1_4115 | -
3-cis-Dodecenoyl-CoA delta3-cis-delta2-trans-isomerase | (3Z)-Dodecenoyl-CoA <-> H+ + (2E)-Dodecenoyl-CoA | cytosol | 5.3.3.8 | CP017183_1_3018 or CP017183_1_4115 | -
(S)-3-Hydroxydodecanoyl-CoA hydro-lyase | (S)-3-Hydroxydodecanoyl-CoA <-> H2O + (2E)-Dodecenoyl-CoA | cytosol | 4.2.1.17 | CP017183_1_2034 or CP017183_1_2035 or CP017183_1_3018 or CP017183_1_4115 | -
(2S,3S)-3-Hydroxy-2-methylbutanoyl-CoA hydro-liase | 2-methyl-3-hydroxy-butyryl-CoA <-> H2O + Tiglyl-CoA | cytosol | 4.2.1.17 | CP017183_1_2034 or CP017183_1_2035 or CP017183_1_3018 or CP017183_1_4115 | -
Enoyl-CoA-hydratase-1 | H2O + H+ + Tiglyl-CoA <-> 3-Hydroxy-2-methyl-butyryl-CoA | cytosol | 4.2.1.17 | CP017183_1_2034 or CP017183_1_2035 or CP017183_1_3018 or CP017183_1_4115 | -
(S)-3-Hydroxyisobutyryl-CoA hydro-lyase | H2O + Methacrylyl-CoA <-> (S)-3-Hydroxyisobutyryl-CoA | cytosol | 4.2.1.17 | CP017183_1_2034 or CP017183_1_2035 or CP017183_1_3018 or CP017183_1_4115 | -
(S)-3-Hydroxyhexadecanoyl-CoA hydro-lyase | (S)-3-Hydroxyhexadecanoyl-CoA <-> H2O + (2E)-Hexadecenoyl-CoA | cytosol | 4.2.1.17 | CP017183_1_2034 or CP017183_1_2035 or CP017183_1_3018 or CP017183_1_4115 | -
(S)-Hydroxydecanoyl-CoA hydro-lyase | (S)-Hydroxydecanoyl-CoA <-> H2O + (2E)-Decenoyl-CoA | cytosol | 4.2.1.17 | CP017183_1_2034 or CP017183_1_2035 or CP017183_1_3018 or CP017183_1_4115 | -
(S)-Hydroxyoctanoyl-CoA hydro-lyase | (S)-Hydroxyoctanoyl-CoA <-> H2O + (2E)-Octenoyl-CoA | cytosol | 4.2.1.17 | CP017183_1_2034 or CP017183_1_2035 or CP017183_1_3018 or CP017183_1_4115 | -
(S)-Hydroxyhexanoyl-CoA hydro-lyase | (S)-Hydroxyhexanoyl-CoA <-> H2O + (2E)-Hexenoyl-CoA | cytosol | 4.2.1.17 | CP017183_1_2034 or CP017183_1_2035 or CP017183_1_3018 or CP017183_1_4115 | -
cis,cis-3,6-Dodecadienoyl-CoA delta3-cis-delta2-trans-isomerase | cis,cis-3,6-Dodecadienoyl-CoA <-> trans,cis-Lauro-2,6-dienoyl-CoA | cytosol | 5.3.3.8 | CP017183_1_3018 or CP017183_1_4115 | -
3alpha,7alpha,24-trihydroxy-5beta-cholestanoyl-CoA:NAD+ oxidoreductase | NAD + 3alpha,7alpha,24-Trihydroxy-5beta-cholestanoyl-CoA <-> H+ + NADH + 3alpha,7alpha-Dihydroxy-5beta-24-oxocholestanoyl-CoA | cytosol | 1.1.1.35 | CP017183_1_2036 or CP017183_1_3018 or CP017183_1_4115 | -
acetyl-CoA C-acyltransferase, putative / 3-ketoacyl-CoA thiolase, putative | CoA + 3alpha,7alpha-Dihydroxy-5beta-24-oxocholestanoyl-CoA -> Propionyl-CoA + Chenodeoxyglycocholoyl-CoA | cytosol | 2.3.1.16, 2.3.1.9 | CP017183_1_2038 or CP017183_1_3019 or CP017183_1_3497 or CP017183_1_4116 | -
3alpha,7alpha,12alpha,24-tetrahydroxy-5beta-cholestanoyl-CoA:NAD+ oxidoreductase | NAD + 3alpha,7alpha,12alpha,24-Tetrahydroxy-5beta-cholestanoyl-CoA <-> H+ + NADH + 3alpha,7alpha,12alpha-Trihydroxy-5beta-24-oxocholestanoyl-CoA | cytosol | 1.1.1.35 | CP017183_1_2036 or CP017183_1_3018 or CP017183_1_4115 | -
3alpha,7alpha,12alpha,24-tetrahydroxy-5beta-cholestanoyl-CoA:NAD+ oxidoreductase | NAD + (24R,25R)-3alpha,7alpha,12alpha,24-Tetrahydroxy-5beta-cholestan-26- oyl-CoA <-> H+ + NADH + 3alpha,7alpha,12alpha-Trihydroxy-5beta-24-oxocholestanoyl-CoA | cytosol | 1.1.1.35 | CP017183_1_2036 or CP017183_1_3018 or CP017183_1_4115 | -
(3S)-3-Hydroxyacyl-CoA:NAD+ oxidoreductase | NAD + (Hydroxymethylphenyl)succinyl-CoA <-> H+ + NADH + Benzoylsuccinyl-CoA | cytosol | 1.1.1.35 | CP017183_1_2036 or CP017183_1_3018 or CP017183_1_4115 | -
cis-2-Methyl-5-isopropylhexa-2,5-dienoyl-CoA hydro-lyase | H2O + cis-2-Methyl-5-isopropylhexa-2,5-dienoyl-CoA <-> 3-Hydroxy-2,6-dimethyl-5-methylene-heptanoyl-CoA | cytosol | 4.2.1.17 | CP017183_1_2034 or CP017183_1_2035 or CP017183_1_3018 or CP017183_1_4115 | -
trans-2-Methyl-5-isopropylhexa-2,5-dienoyl-CoA hydro-lyase | H2O + trans-2-Methyl-5-isopropylhexa-2,5-dienoyl-CoA <-> 3-Hydroxy-2,6-dimethyl-5-methylene-heptanoyl-CoA | cytosol | 4.2.1.17 | CP017183_1_2034 or CP017183_1_2035 or CP017183_1_3018 or CP017183_1_4115 | -
(S)-3-hydroxyacyl-CoA:NAD+ oxidoreductase | H+ + NADH + 3-Oxoadipyl-CoA -> NAD + (3S)-3-Hydroxyadipyl-CoA | cytosol | 1.1.1.35 | CP017183_1_2036 or CP017183_1_3018 or CP017183_1_4115 | -
(3S)-3-hydroxyacyl-CoA hydro-lyase | H2O + 5-Carboxy-2-pentenoyl-CoA <-> H+ + (3S)-3-Hydroxyadipyl-CoA | cytosol | 4.2.1.17 | CP017183_1_2034 or CP017183_1_2035 or CP017183_1_3018 or CP017183_1_4115 | -
(3S)-3-Hydroxyacyl-CoA hydro-lyase | (S)-3-Hydroxyacyl-CoA <-> H2O + trans-2-Enoyl-CoA | cytosol | 4.2.1.17 | CP017183_1_2034 or CP017183_1_2035 or CP017183_1_3018 or CP017183_1_4115 | -
(3R)-3-Hydroxyacyl-CoA hydro-lyase | (R)-3-Hydroxyacyl-CoA <-> H2O + cis-2,3-Dehydroacyl-CoA | cytosol | 4.2.1.17 | CP017183_1_2034 or CP017183_1_2035 or CP017183_1_3018 or CP017183_1_4115 | -
(S)-3-Hydroxycapryloyl-CoA 3-epimerase | (S)-3-Hydroxycapryloyl-CoA <-> (R)-3-Hydroxycapryloyl-CoA | cytosol | 5.1.2.3 | CP017183_1_3018 or CP017183_1_4115 | -
rxn07679 | 3-Hydroxy-OPC8-CoA <-> H2O + trans-2-Enoyl-OPC8-CoA | cytosol | 4.2.1.17 | CP017183_1_2034 or CP017183_1_2035 or CP017183_1_3018 or CP017183_1_4115 | -
rxn07683 | 3-Hydroxy-OPC6-CoA <-> H2O + trans-2-Enoyl-OPC6-CoA | cytosol | 4.2.1.17 | CP017183_1_2034 or CP017183_1_2035 or CP017183_1_3018 or CP017183_1_4115 | -
rxn07687 | 3-Hydroxy-OPC4-CoA <-> H2O + trans-2-Enoyl-OPC4-CoA | cytosol | 4.2.1.17 | CP017183_1_2034 or CP017183_1_2035 or CP017183_1_3018 or CP017183_1_4115 | -
3-hydroxy-5-methylhex-4-enoyl-CoA hydro-lyase | H2O + (2E)-5-Methylhexa-2,4-dienoyl-CoA <-> 3-Hydroxy-5-methylhex-4-enoyl-CoA | cytosol | 4.2.1.17 | CP017183_1_2034 or CP017183_1_2035 or CP017183_1_3018 or CP017183_1_4115 | -
3-hydroxy-5-methylhex-4-enoyl-CoA:NAD+ oxidoreductase | NAD + 3-Hydroxy-5-methylhex-4-enoyl-CoA <-> H+ + NADH + 5-Methyl-3-oxo-4-hexenoyl-CoA | cytosol | 1.1.1.35 | CP017183_1_2036 or CP017183_1_3018 or CP017183_1_4115 | -
3-hydroxyacyl-CoA dehydratase (3-hydroxyoctadecanoyl-CoA) | (S)-3-Hydroxyoctadecanoyl-CoA <-> H2O + (2E)-Octadecenoyl-CoA | cytosol | 4.2.1.17 | CP017183_1_2034 or CP017183_1_2035 or CP017183_1_3018 or CP017183_1_4115 | -
3-hydroxyacyl-CoA dehydrogenase (3-oxooctadecanoyl-CoA) | NAD + (S)-3-Hydroxyoctadecanoyl-CoA -> H+ + NADH + 3-Oxostearoyl-CoA | cytosol | 1.1.1.35 | CP017183_1_2036 or CP017183_1_3018 or CP017183_1_4115 | -
3-ketoacyl-CoA thiolase | CoA + 3-Oxostearoyl-CoA -> H+ + Acetyl-CoA + Palmitoyl-CoA | cytosol | 2.3.1.16, 2.3.1.9 | CP017183_1_2038 or CP017183_1_3019 or CP017183_1_3497 or CP017183_1_4116 | -
hexadecenoyl-coa cis-trans isomerization | Hexadecenoyl-CoA -> H+ + (2E)-Hexadecenoyl-CoA | cytosol | 5.3.3.8 | CP017183_1_3018 or CP017183_1_4115 | -
Octadecenoyl-coa cis-trans isomerization | Octadecenoyl-CoA -> (2E)-Octadecenoyl-CoA | cytosol | 5.3.3.8 | CP017183_1_3018 or CP017183_1_4115 | -
tetradecenoyl-coa cis-trans isomerization | Tetradecenoyl-CoA -> H+ + (2E)-Tetradecenoyl-CoA | cytosol | 5.3.3.8 | CP017183_1_3018 or CP017183_1_4115 | -
Enoyl-CoA hydratase | H2O + H+ + Methacrylyl-CoA <-> 3-Hydroxyisobutyryl-CoA | cytosol | 4.2.1.17 | CP017183_1_2034 or CP017183_1_2035 or CP017183_1_3018 or CP017183_1_4115 | -
3-Hydroxy-2-methylpropanoate:NAD+ oxidoreductase | NAD + (2R)-3-hydroxy-2-methylpropanoate <-> H+ + NADH + (2S)-2-methyl-3-oxopropanoate | cytosol | 1.1.1.35 | CP017183_1_2036 or CP017183_1_3018 or CP017183_1_4115 | -